Model Exported from COBRA Toolbox (hongzhonglu/yeast_GEM_multi_omics_analysis): Glycerolipid metabolism (part 2 of 2)
Organism: Saccharomyces cerevisiae S288C
188 reactions and 23 genes.

92. PA phosphatase (1-16:1, 2-18:1), Golgi membrane
   H2O + phosphatidate (1-16:1, 2-18:1) → phosphate + diglyceride (1-16:1, 2-18:1) + 2 H+  (cytoplasm)
   Genes: LPP1
   Note: model.S(1640,1055) curated (PR #222)

93. PA phosphatase (1-18:0, 2-16:1), Golgi membrane
   H2O + phosphatidate (1-18:0, 2-16:1) → phosphate + diglyceride (1-18:0, 2-16:1) + 2 H+  (cytoplasm)
   Genes: LPP1
   Note: model.S(1640,1056) curated (PR #222)

94. PA phosphatase (1-18:0, 2-18:1), Golgi membrane
   H2O + phosphatidate (1-18:0, 2-18:1) → phosphate + diglyceride (1-18:0, 2-18:1) + 2 H+  (cytoplasm)
   Genes: LPP1
   Note: model.S(1640,1057) curated (PR #222)

95. PA phosphatase (1-18:1, 2-16:1), Golgi membrane
   H2O + phosphatidate (1-18:1, 2-16:1) → phosphate + diglyceride (1-18:1, 2-16:1) + 2 H+  (cytoplasm)
   Genes: LPP1
   Note: model.S(1640,1058) curated (PR #222)

96. PA phosphatase (1-18:1, 2-18:1), Golgi membrane
   H2O + phosphatidate (1-18:1, 2-18:1) → phosphate + diglyceride (1-18:1, 2-18:1) + 2 H+  (cytoplasm)
   Genes: LPP1
   Note: model.S(1640,1059) curated (PR #222)

97. diacylglycerol acyltransferase (1-16:0, 2-16:1, 3-16:0), lipid particle
   palmitoyl-CoA + diglyceride (1-16:0, 2-16:1) → CoA + triglyceride (1-16:0, 2-16:1, 3-16:0)  (cytoplasm)
   Genes: DGA1

98. TAG lipase (1-16:0, 2-16:1, 3-16:0), lipid particle
   triglyceride (1-16:0, 2-16:1, 3-16:0) + H2O → H+ + palmitate + diglyceride (1-16:0, 2-16:1)  (cytoplasm)
   Genes: LDH1 or TGL4 or TGL3 or TGL5 or ATG15

99. diacylglycerol acyltransferase (1-16:0, 2-16:1, 3-16:1), lipid particle
   palmitoleoyl-CoA(4-) + diglyceride (1-16:0, 2-16:1) → CoA + triglyceride (1-16:0, 2-16:1, 3-16:1)  (cytoplasm)
   Genes: DGA1

100. TAG lipase (1-16:0, 2-16:1, 3-16:1), lipid particle
   triglyceride (1-16:0, 2-16:1, 3-16:1) + H2O → H+ + palmitoleate + diglyceride (1-16:0, 2-16:1)  (cytoplasm)
   Genes: LDH1 or TGL4 or TGL3 or TGL5

101. diacylglycerol acyltransferase (1-16:0, 2-16:1, 3-18:0), lipid particle
   stearoyl-CoA + diglyceride (1-16:0, 2-16:1) → CoA + triglyceride (1-16:0, 2-16:1, 3-18:0)  (cytoplasm)
   Genes: DGA1

102. TAG lipase (1-16:0, 2-16:1, 3-18:0), lipid particle
   triglyceride (1-16:0, 2-16:1, 3-18:0) + H2O → H+ + stearate + diglyceride (1-16:0, 2-16:1)  (cytoplasm)
   Genes: LDH1 or TGL4 or TGL3 or TGL5

103. diacylglycerol acyltransferase (1-16:0, 2-16:1, 3-18:1), lipid particle
   oleoyl-CoA + diglyceride (1-16:0, 2-16:1) → CoA + triglyceride (1-16:0, 2-16:1, 3-18:1)  (cytoplasm)
   Genes: DGA1

104. TAG lipase (1-16:0, 2-16:1, 3-18:1), lipid particle
   triglyceride (1-16:0, 2-16:1, 3-18:1) + H2O → H+ + oleate + diglyceride (1-16:0, 2-16:1)  (cytoplasm)
   Genes: LDH1 or TGL4 or TGL3 or TGL5

105. DAG lipase (1-16:0, 2-16:1), lipid particle
   diglyceride (1-16:0, 2-16:1) + H2O → H+ + palmitoleate + 1-monoglyceride (16:0)  (cytoplasm)
   Genes: TGL3

106. MAG lipase (1-16:0), lipid particle
   H2O + 1-monoglyceride (16:0) → H+ + palmitate + glycerol  (cytoplasm)
   Genes: YJU3

107. diacylglycerol acyltransferase (1-16:0, 2-18:1, 3-16:0), lipid particle
   palmitoyl-CoA + diglyceride (1-16:0, 2-18:1) → CoA + triglyceride (1-16:0, 2-18:1, 3-16:0)  (cytoplasm)
   Genes: DGA1

108. TAG lipase (1-16:0, 2-18:1, 3-16:0), lipid particle
   triglyceride (1-16:0, 2-18:1, 3-16:0) + H2O → H+ + palmitate + diglyceride (1-16:0, 2-18:1)  (cytoplasm)
   Genes: LDH1 or TGL4 or TGL3 or TGL5

109. diacylglycerol acyltransferase (1-16:0, 2-18:1, 3-16:1), lipid particle
   palmitoleoyl-CoA(4-) + diglyceride (1-16:0, 2-18:1) → CoA + triglyceride (1-16:0, 2-18:1, 3-16:1)  (cytoplasm)
   Genes: DGA1

110. TAG lipase (1-16:0, 2-18:1, 3-16:1), lipid particle
   triglyceride (1-16:0, 2-18:1, 3-16:1) + H2O → H+ + palmitoleate + diglyceride (1-16:0, 2-18:1)  (cytoplasm)
   Genes: LDH1 or TGL4 or TGL3 or TGL5

111. diacylglycerol acyltransferase (1-16:0, 2-18:1, 3-18:0), lipid particle
   stearoyl-CoA + diglyceride (1-16:0, 2-18:1) → CoA + triglyceride (1-16:0, 2-18:1, 3-18:0)  (cytoplasm)
   Genes: DGA1

112. TAG lipase (1-16:0, 2-18:1, 3-18:0), lipid particle
   triglyceride (1-16:0, 2-18:1, 3-18:0) + H2O → H+ + stearate + diglyceride (1-16:0, 2-18:1)  (cytoplasm)
   Genes: LDH1 or TGL4 or TGL3 or TGL5

113. diacylglycerol acyltransferase (1-16:0, 2-18:1, 3-18:1), lipid particle
   oleoyl-CoA + diglyceride (1-16:0, 2-18:1) → CoA + triglyceride (1-16:0, 2-18:1, 3-18:1)  (cytoplasm)
   Genes: DGA1

114. TAG lipase (1-16:0, 2-18:1, 3-18:1), lipid particle
   triglyceride (1-16:0, 2-18:1, 3-18:1) + H2O → H+ + oleate + diglyceride (1-16:0, 2-18:1)  (cytoplasm)
   Genes: LDH1 or TGL4 or TGL3 or TGL5

115. DAG lipase (1-16:0, 2-18:1), lipid particle
   diglyceride (1-16:0, 2-18:1) + H2O → H+ + oleate + 1-monoglyceride (16:0)  (cytoplasm)
   Genes: TGL3

116. diacylglycerol acyltransferase (1-16:1, 2-16:1, 3-16:0), lipid particle
   palmitoyl-CoA + diglyceride (1-16:1, 2-16:1) → CoA + triglyceride (1-16:1, 2-16:1, 3-16:0)  (cytoplasm)
   Genes: DGA1

117. TAG lipase (1-16:1, 2-16:1, 3-16:0), lipid particle
   triglyceride (1-16:1, 2-16:1, 3-16:0) + H2O → H+ + palmitate + diglyceride (1-16:1, 2-16:1)  (cytoplasm)
   Genes: LDH1 or TGL4 or TGL3 or TGL5

118. diacylglycerol acyltransferase (1-16:1, 2-16:1, 3-16:1), lipid particle
   palmitoleoyl-CoA(4-) + diglyceride (1-16:1, 2-16:1) → CoA + triglyceride (1-16:1, 2-16:1, 3-16:1)  (cytoplasm)
   Genes: DGA1

119. TAG lipase (1-16:1, 2-16:1, 3-16:1), lipid particle
   triglyceride (1-16:1, 2-16:1, 3-16:1) + H2O → H+ + palmitoleate + diglyceride (1-16:1, 2-16:1)  (cytoplasm)
   Genes: LDH1 or TGL4 or TGL3 or TGL5

120. diacylglycerol acyltransferase (1-16:1, 2-16:1, 3-18:0), lipid particle
   stearoyl-CoA + diglyceride (1-16:1, 2-16:1) → CoA + triglyceride (1-16:1, 2-16:1, 3-18:0)  (cytoplasm)
   Genes: DGA1

121. TAG lipase (1-16:1, 2-16:1, 3-18:0), lipid particle
   triglyceride (1-16:1, 2-16:1, 3-18:0) + H2O → H+ + stearate + diglyceride (1-16:1, 2-16:1)  (cytoplasm)
   Genes: LDH1 or TGL4 or TGL3 or TGL5

122. diacylglycerol acyltransferase (1-16:1, 2-16:1, 3-18:1), lipid particle
   oleoyl-CoA + diglyceride (1-16:1, 2-16:1) → CoA + triglyceride (1-16:1, 2-16:1, 3-18:1)  (cytoplasm)
   Genes: DGA1

123. TAG lipase (1-16:1, 2-16:1, 3-18:1), lipid particle
   triglyceride (1-16:1, 2-16:1, 3-18:1) + H2O → H+ + oleate + diglyceride (1-16:1, 2-16:1)  (cytoplasm)
   Genes: LDH1 or TGL4 or TGL3 or TGL5

124. DAG lipase (1-16:1, 2-16:1), lipid particle
   diglyceride (1-16:1, 2-16:1) + H2O → H+ + palmitoleate + 1-monoglyceride (16:1)  (cytoplasm)
   Genes: ATG15 or TGL3

125. MAG lipase (1-16:1), lipid particle
   H2O + 1-monoglyceride (16:1) → H+ + palmitoleate + glycerol  (cytoplasm)
   Genes: YJU3

126. diacylglycerol acyltransferase (1-16:1, 2-18:1, 3-16:0), lipid particle
   palmitoyl-CoA + diglyceride (1-16:1, 2-18:1) → CoA + triglyceride (1-16:1, 2-18:1, 3-16:0)  (cytoplasm)
   Genes: DGA1

127. TAG lipase (1-16:1, 2-18:1, 3-16:0), lipid particle
   triglyceride (1-16:1, 2-18:1, 3-16:0) + H2O → H+ + palmitate + diglyceride (1-16:1, 2-18:1)  (cytoplasm)
   Genes: LDH1 or TGL4 or TGL3 or TGL5

128. diacylglycerol acyltransferase (1-16:1, 2-18:1, 3-16:1), lipid particle
   palmitoleoyl-CoA(4-) + diglyceride (1-16:1, 2-18:1) → CoA + triglyceride (1-16:1, 2-18:1, 3-16:1)  (cytoplasm)
   Genes: DGA1

129. TAG lipase (1-16:1, 2-18:1, 3-16:1), lipid particle
   triglyceride (1-16:1, 2-18:1, 3-16:1) + H2O → H+ + palmitoleate + diglyceride (1-16:1, 2-18:1)  (cytoplasm)
   Genes: LDH1 or TGL4 or TGL3 or TGL5

130. diacylglycerol acyltransferase (1-16:1, 2-18:1, 3-18:0), lipid particle
   stearoyl-CoA + diglyceride (1-16:1, 2-18:1) → CoA + triglyceride (1-16:1, 2-18:1, 3-18:0)  (cytoplasm)
   Genes: DGA1

131. TAG lipase (1-16:1, 2-18:1, 3-18:0), lipid particle
   triglyceride (1-16:1, 2-18:1, 3-18:0) + H2O → H+ + stearate + diglyceride (1-16:1, 2-18:1)  (cytoplasm)
   Genes: LDH1 or TGL4 or TGL3 or TGL5

132. diacylglycerol acyltransferase (1-16:1, 2-18:1, 3-18:1), lipid particle
   oleoyl-CoA + diglyceride (1-16:1, 2-18:1) → CoA + triglyceride (1-16:1, 2-18:1, 3-18:1)  (cytoplasm)
   Genes: DGA1

133. TAG lipase (1-16:1, 2-18:1, 3-18:1), lipid particle
   triglyceride (1-16:1, 2-18:1, 3-18:1) + H2O → H+ + oleate + diglyceride (1-16:1, 2-18:1)  (cytoplasm)
   Genes: LDH1 or TGL4 or TGL3 or TGL5

134. DAG lipase (1-16:1, 2-18:1), lipid particle
   diglyceride (1-16:1, 2-18:1) + H2O → H+ + oleate + 1-monoglyceride (16:1)  (cytoplasm)
   Genes: TGL3

135. diacylglycerol acyltransferase (1-18:0, 2-16:1, 3-16:0), lipid particle
   palmitoyl-CoA + diglyceride (1-18:0, 2-16:1) → CoA + triglyceride (1-18:0, 2-16:1, 3-16:0)  (cytoplasm)
   Genes: DGA1

136. TAG lipase (1-18:0, 2-16:1, 3-16:0), lipid particle
   triglyceride (1-18:0, 2-16:1, 3-16:0) + H2O → H+ + palmitate + diglyceride (1-18:0, 2-16:1)  (cytoplasm)
   Genes: LDH1 or TGL4 or TGL3 or TGL5

137. diacylglycerol acyltransferase (1-18:0, 2-16:1, 3-16:1), lipid particle
   palmitoleoyl-CoA(4-) + diglyceride (1-18:0, 2-16:1) → CoA + triglyceride (1-18:0, 2-16:1, 3-16:1)  (cytoplasm)
   Genes: DGA1

138. TAG lipase (1-18:0, 2-16:1, 3-16:1), lipid particle
   triglyceride (1-18:0, 2-16:1, 3-16:1) + H2O → H+ + palmitoleate + diglyceride (1-18:0, 2-16:1)  (cytoplasm)
   Genes: LDH1 or TGL4 or TGL3 or TGL5

139. diacylglycerol acyltransferase (1-18:0, 2-16:1, 3-18:0), lipid particle
   stearoyl-CoA + diglyceride (1-18:0, 2-16:1) → CoA + triglyceride (1-18:0, 2-16:1, 3-18:0)  (cytoplasm)
   Genes: DGA1

140. TAG lipase (1-18:0, 2-16:1, 3-18:0), lipid particle
   triglyceride (1-18:0, 2-16:1, 3-18:0) + H2O → H+ + stearate + diglyceride (1-18:0, 2-16:1)  (cytoplasm)
   Genes: LDH1 or TGL4 or TGL3 or TGL5

141. diacylglycerol acyltransferase (1-18:0, 2-16:1, 3-18:1), lipid particle
   oleoyl-CoA + diglyceride (1-18:0, 2-16:1) → CoA + triglyceride (1-18:0, 2-16:1, 3-18:1)  (cytoplasm)
   Genes: DGA1

142. TAG lipase (1-18:0, 2-16:1, 3-18:1), lipid particle
   triglyceride (1-18:0, 2-16:1, 3-18:1) + H2O → H+ + oleate + diglyceride (1-18:0, 2-16:1)  (cytoplasm)
   Genes: LDH1 or TGL4 or TGL3 or TGL5

143. DAG lipase (1-18:0, 2-16:1), lipid particle
   diglyceride (1-18:0, 2-16:1) + H2O → H+ + palmitoleate + 1-monoglyceride (18:0)  (cytoplasm)
   Genes: TGL3

144. MAG lipase (1-18:0), lipid particle
   H2O + 1-monoglyceride (18:0) → H+ + stearate + glycerol  (cytoplasm)
   Genes: YJU3

145. diacylglycerol acyltransferase (1-18:0, 2-18:1, 3-16:0), lipid particle
   palmitoyl-CoA + diglyceride (1-18:0, 2-18:1) → CoA + triglyceride (1-18:0, 2-18:1, 3-16:0)  (cytoplasm)
   Genes: DGA1

146. TAG lipase (1-18:0, 2-18:1, 3-16:0), lipid particle
   triglyceride (1-18:0, 2-18:1, 3-16:0) + H2O → H+ + palmitate + diglyceride (1-18:0, 2-18:1)  (cytoplasm)
   Genes: LDH1 or TGL4 or TGL3 or TGL5

147. diacylglycerol acyltransferase (1-18:0, 2-18:1, 3-16:1), lipid particle
   palmitoleoyl-CoA(4-) + diglyceride (1-18:0, 2-18:1) → CoA + triglyceride (1-18:0, 2-18:1, 3-16:1)  (cytoplasm)
   Genes: DGA1

148. TAG lipase (1-18:0, 2-18:1, 3-16:1), lipid particle
   triglyceride (1-18:0, 2-18:1, 3-16:1) + H2O → H+ + palmitoleate + diglyceride (1-18:0, 2-18:1)  (cytoplasm)
   Genes: LDH1 or TGL4 or TGL3 or TGL5

149. diacylglycerol acyltransferase (1-18:0, 2-18:1, 3-18:0), lipid particle
   stearoyl-CoA + diglyceride (1-18:0, 2-18:1) → CoA + triglyceride (1-18:0, 2-18:1, 3-18:0)  (cytoplasm)
   Genes: DGA1

150. TAG lipase (1-18:0, 2-18:1, 3-18:0), lipid particle
   triglyceride (1-18:0, 2-18:1, 3-18:0) + H2O → H+ + stearate + diglyceride (1-18:0, 2-18:1)  (cytoplasm)
   Genes: LDH1 or TGL4 or TGL3 or TGL5

151. diacylglycerol acyltransferase (1-18:0, 2-18:1, 3-18:1), lipid particle
   oleoyl-CoA + diglyceride (1-18:0, 2-18:1) → CoA + triglyceride (1-18:0, 2-18:1, 3-18:1)  (cytoplasm)
   Genes: DGA1

152. TAG lipase (1-18:0, 2-18:1, 3-18:1), lipid particle
   triglyceride (1-18:0, 2-18:1, 3-18:1) + H2O → H+ + oleate + diglyceride (1-18:0, 2-18:1)  (cytoplasm)
   Genes: LDH1 or TGL4 or TGL3 or TGL5

153. DAG lipase (1-18:0, 2-18:1), lipid particle
   diglyceride (1-18:0, 2-18:1) + H2O → H+ + oleate + 1-monoglyceride (18:0)  (cytoplasm)
   Genes: TGL3

154. diacylglycerol acyltransferase (1-18:1, 2-16:1, 3-16:0), lipid particle
   palmitoyl-CoA + diglyceride (1-18:1, 2-16:1) → CoA + triglyceride (1-18:1, 2-16:1, 3-16:0)  (cytoplasm)
   Genes: DGA1

155. TAG lipase (1-18:1, 2-16:1, 3-16:0), lipid particle
   triglyceride (1-18:1, 2-16:1, 3-16:0) + H2O → H+ + palmitate + diglyceride (1-18:1, 2-16:1)  (cytoplasm)
   Genes: LDH1 or TGL4 or TGL3 or TGL5

156. diacylglycerol acyltransferase (1-18:1, 2-16:1, 3-16:1), lipid particle
   palmitoleoyl-CoA(4-) + diglyceride (1-18:1, 2-16:1) → CoA + triglyceride (1-18:1, 2-16:1, 3-16:1)  (cytoplasm)
   Genes: DGA1

157. TAG lipase (1-18:1, 2-16:1, 3-16:1), lipid particle
   triglyceride (1-18:1, 2-16:1, 3-16:1) + H2O → H+ + palmitoleate + diglyceride (1-18:1, 2-16:1)  (cytoplasm)
   Genes: LDH1 or TGL4 or TGL3 or TGL5

158. diacylglycerol acyltransferase (1-18:1, 2-16:1, 3-18:0), lipid particle
   stearoyl-CoA + diglyceride (1-18:1, 2-16:1) → CoA + triglyceride (1-18:1, 2-16:1, 3-18:0)  (cytoplasm)
   Genes: DGA1

159. TAG lipase (1-18:1, 2-16:1, 3-18:0), lipid particle
   triglyceride (1-18:1, 2-16:1, 3-18:0) + H2O → H+ + stearate + diglyceride (1-18:1, 2-16:1)  (cytoplasm)
   Genes: LDH1 or TGL4 or TGL3 or TGL5

160. diacylglycerol acyltransferase (1-18:1, 2-16:1, 3-18:1), lipid particle
   oleoyl-CoA + diglyceride (1-18:1, 2-16:1) → CoA + triglyceride (1-18:1, 2-16:1, 3-18:1)  (cytoplasm)
   Genes: DGA1

161. TAG lipase (1-18:1, 2-16:1, 3-18:1), lipid particle
   triglyceride (1-18:1, 2-16:1, 3-18:1) + H2O → H+ + oleate + diglyceride (1-18:1, 2-16:1)  (cytoplasm)
   Genes: LDH1 or TGL4 or TGL3 or TGL5

162. DAG lipase (1-18:1, 2-16:1), lipid particle
   diglyceride (1-18:1, 2-16:1) + H2O → H+ + palmitoleate + 1-monoglyceride (18:1)  (cytoplasm)
   Genes: TGL3

163. MAG lipase (1-18:1), lipid particle
   H2O + 1-monoglyceride (18:1) → H+ + oleate + glycerol  (cytoplasm)
   Genes: YJU3

164. diacylglycerol acyltransferase (1-18:1, 2-18:1, 3-16:0), lipid particle
   palmitoyl-CoA + diglyceride (1-18:1, 2-18:1) → CoA + triglyceride (1-18:1, 2-18:1, 3-16:0)  (cytoplasm)
   Genes: DGA1

165. TAG lipase (1-18:1, 2-18:1, 3-16:0), lipid particle
   triglyceride (1-18:1, 2-18:1, 3-16:0) + H2O → H+ + palmitate + diglyceride (1-18:1, 2-18:1)  (cytoplasm)
   Genes: LDH1 or TGL4 or TGL3 or TGL5

166. diacylglycerol acyltransferase (1-18:1, 2-18:1, 3-16:1), lipid particle
   palmitoleoyl-CoA(4-) + diglyceride (1-18:1, 2-18:1) → CoA + triglyceride (1-18:1, 2-18:1, 3-16:1)  (cytoplasm)
   Genes: DGA1

167. TAG lipase (1-18:1, 2-18:1, 3-16:1), lipid particle
   triglyceride (1-18:1, 2-18:1, 3-16:1) + H2O → H+ + palmitoleate + diglyceride (1-18:1, 2-18:1)  (cytoplasm)
   Genes: LDH1 or TGL4 or TGL3 or TGL5

168. diacylglycerol acyltransferase (1-18:1, 2-18:1, 3-18:0), lipid particle
   stearoyl-CoA + diglyceride (1-18:1, 2-18:1) → CoA + triglyceride (1-18:1, 2-18:1, 3-18:0)  (cytoplasm)
   Genes: DGA1

169. TAG lipase (1-18:1, 2-18:1, 3-18:0), lipid particle
   triglyceride (1-18:1, 2-18:1, 3-18:0) + H2O → H+ + stearate + diglyceride (1-18:1, 2-18:1)  (cytoplasm)
   Genes: LDH1 or TGL4 or TGL3 or TGL5

170. diacylglycerol acyltransferase (1-18:1, 2-18:1, 3-18:1), lipid particle
   oleoyl-CoA + diglyceride (1-18:1, 2-18:1) → CoA + triglyceride (1-18:1, 2-18:1, 3-18:1)  (cytoplasm)
   Genes: DGA1

171. TAG lipase (1-18:1, 2-18:1, 3-18:1), lipid particle
   triglyceride (1-18:1, 2-18:1, 3-18:1) + H2O → H+ + oleate + diglyceride (1-18:1, 2-18:1)  (cytoplasm)
   Genes: LDH1 or TGL4 or TGL3 or TGL5

172. DAG lipase (1-18:1, 2-18:1), lipid particle
   diglyceride (1-18:1, 2-18:1) + H2O → H+ + oleate + 1-monoglyceride (18:1)  (cytoplasm)
   Genes: TGL3

173. DGPP phosphatase (1-16:0, 2-16:1), Golgi membrane
   H2O + 1,2-diacylglycerol 3-diphosphate (1-16:0, 2-16:1) → phosphatidate (1-16:0, 2-16:1) + phosphate + 2 H+  (cytoplasm)
   Genes: LPP1
   Note: model.S(1640,1906) curated (PR #222)

174. PA kinase (1-16:0, 2-16:1), Golgi membrane
   phosphatidate (1-16:0, 2-16:1) + H+ + ATP ⇌ ADP + 1,2-diacylglycerol 3-diphosphate (1-16:0, 2-16:1)  (cytoplasm)
   Note: model.S(1640,2934) curated (PR #222)

175. DGPP phosphatase (1-16:1, 2-16:1), Golgi membrane
   H2O + 1,2-diacylglycerol 3-diphosphate (1-16:1, 2-16:1) → phosphate + phosphatidate (1-16:1, 2-16:1) + 2 H+  (cytoplasm)
   Genes: LPP1
   Note: model.S(1640,1907) curated (PR #222)

176. PA kinase (1-16:1, 2-16:1), Golgi membrane
   phosphatidate (1-16:1, 2-16:1) + H+ + ATP ⇌ ADP + 1,2-diacylglycerol 3-diphosphate (1-16:1, 2-16:1)  (cytoplasm)
   Note: model.S(1640,2935) curated (PR #222)

177. DGPP phosphatase (1-18:0, 2-16:1), Golgi membrane
   H2O + 1,2-diacylglycerol 3-diphosphate (1-18:0, 2-16:1) → phosphate + phosphatidate (1-18:0, 2-16:1) + 2 H+  (cytoplasm)
   Genes: LPP1
   Note: model.S(1640,1908) curated (PR #222)

178. PA kinase (1-18:0, 2-16:1), Golgi membrane
   phosphatidate (1-18:0, 2-16:1) + H+ + ATP ⇌ ADP + 1,2-diacylglycerol 3-diphosphate (1-18:0, 2-16:1)  (cytoplasm)
   Note: model.S(1640,2936) curated (PR #222)

179. DGPP phosphatase (1-18:1, 2-16:1), Golgi membrane
   H2O + 1,2-diacylglycerol 3-diphosphate (1-18:1, 2-16:1) → phosphate + phosphatidate (1-18:1, 2-16:1) + 2 H+  (cytoplasm)
   Genes: LPP1
   Note: model.S(1640,1909) curated (PR #222)

180. PA kinase (1-18:1, 2-16:1), Golgi membrane
   phosphatidate (1-18:1, 2-16:1) + H+ + ATP ⇌ ADP + 1,2-diacylglycerol 3-diphosphate (1-18:1, 2-16:1)  (cytoplasm)
   Note: model.S(1640,2937) curated (PR #222)

181. DGPP phosphatase (1-16:0, 2-18:1), Golgi membrane
   H2O + 1,2-diacylglycerol 3-diphosphate (1-16:0, 2-18:1) → phosphate + phosphatidate (1-16:0, 2-18:1) + 2 H+  (cytoplasm)
   Genes: LPP1
   Note: model.S(1640,1910) curated (PR #222)

182. PA kinase (1-16:0, 2-18:1), Golgi membrane
   phosphatidate (1-16:0, 2-18:1) + H+ + ATP ⇌ ADP + 1,2-diacylglycerol 3-diphosphate (1-16:0, 2-18:1)  (cytoplasm)
   Note: model.S(1640,2938) curated (PR #222)

183. DGPP phosphatase (1-16:1, 2-18:1), Golgi membrane
   H2O + 1,2-diacylglycerol 3-diphosphate (1-16:1, 2-18:1) → phosphate + phosphatidate (1-16:1, 2-18:1) + 2 H+  (cytoplasm)
   Genes: LPP1
   Note: model.S(1640,1911) curated (PR #222)

184. PA kinase (1-16:1, 2-18:1), Golgi membrane
   phosphatidate (1-16:1, 2-18:1) + H+ + ATP ⇌ ADP + 1,2-diacylglycerol 3-diphosphate (1-16:1, 2-18:1)  (cytoplasm)
   Note: model.S(1640,2939) curated (PR #222)

185. DGPP phosphatase (1-18:0, 2-18:1), Golgi membrane
   H2O + 1,2-diacylglycerol 3-diphosphate (1-18:0, 2-18:1) → phosphate + phosphatidate (1-18:0, 2-18:1) + 2 H+  (cytoplasm)
   Genes: LPP1
   Note: model.S(1640,1912) curated (PR #222)

186. PA kinase (1-18:0, 2-18:1), Golgi membrane
   phosphatidate (1-18:0, 2-18:1) + H+ + ATP ⇌ ADP + 1,2-diacylglycerol 3-diphosphate (1-18:0, 2-18:1)  (cytoplasm)
   Note: model.S(1640,2940) curated (PR #222)

187. DGPP phosphatase (1-18:1, 2-18:1), Golgi membrane
   H2O + 1,2-diacylglycerol 3-diphosphate (1-18:1, 2-18:1) → phosphate + phosphatidate (1-18:1, 2-18:1) + 2 H+  (cytoplasm)
   Genes: LPP1
   Note: model.S(1640,1913) curated (PR #222)

188. PA kinase (1-18:1, 2-18:1), Golgi membrane
   phosphatidate (1-18:1, 2-18:1) + H+ + ATP ⇌ ADP + 1,2-diacylglycerol 3-diphosphate (1-18:1, 2-18:1)  (cytoplasm)
   Note: model.S(1640,2941) curated (PR #222)